One subsystem of AGORA2 Escherichia coli EC4203, a genome-scale metabolic model of Escherichia coli EC4203, version 2.01: 4 reactions and 9 genes.

1. Retinol Dehydrogenase (All-Trans), EC 1.1.1.1, 1.1.1.105
   NAD+ + All-trans-Retinol <-> H+ + NADH + All-trans-Retinal  (cytosol)
   Genes: ECEC4203_RS01150 or ECEC4203_RS17855 or ECEC4203_RS16340 or ECEC4203_RS04695 or ECEC4203_RS23825

2. Retinol Isomerase (11-Cis), EC 5.2.1.7
   All-trans-Retinol <-> 11-cis-retinol  (cytosol)
   Genes: WP_001216325.1

3. Long-Chain-Alcohol O-Fatty-Acyltransferase, EC 2.3.1.75, 2.3.1.76, 2.3.1.135
   Palmitoyl-CoA (n-C16:0CoA) + 11-cis-retinol <-> 11-Cis-Retinyl-Palmitate + CoA  (cytosol)
   Genes: WP_000086716.1 or WP_000582946.1 or ECEC4203_RS11265

4. Acyl-CoA:retinol O-acyltransferase
   Acyl coenzyme A + All-trans-Retinol <-> Retinyl Ester + CoA + H+  (cytosol)
   Genes: WP_000086716.1 or WP_000582946.1 or ECEC4203_RS11265

Genes: WP_000086716.1, WP_000582946.1, ECEC4203_RS11265, ECEC4203_RS01150, ECEC4203_RS17855, ECEC4203_RS16340, ECEC4203_RS04695, ECEC4203_RS23825, WP_001216325.1

Subsystem: Vitamin A metabolism